Galactose metabolism in an organism or community that the file does not name
Subsystem of TBE6-bin-01_model_KBase_model (celawson87/reverseEcology), a genome-scale metabolic model of an organism or community that the file does not name. It holds 3 reactions and 4 genes.
The model file names no subsystems; reactions are grouped by the subsystem or pathway that their identifiers have in BiGG, VMH, KEGG or MetaCyc, so a group may be only a fragment of its pathway.

1. UDPglucose 4-epimerase (rxn00214_c0), EC 5.1.3.2
   UDP-glucose <-> UDP-galactose  (cytosol_0)
   Genes: TBE6-bin-01.genome.CDS.1330

2. UTP alpha D galactose 1 phosphate uridylyltransferase (rxn00355_c0), EC 2.7.7.10
   UTP + D-Galactose 1-phosphate <-> PPi + UDP-galactose  (cytosol_0)
   Genes: TBE6-bin-01.genome.CDS.2423 or TBE6-bin-01.genome.CDS.2424

3. 2 dehydro 3 deoxy D galactonate 6 phosphate D glyceraldehyde 3 phosphate lyase pyruvate forming (rxn00783_c0), EC 4.1.2.21, 4.1.2.55
   2-Dehydro-3-deoxy-D-galactonate 6-phosphate <-> Pyruvate + Glyceraldehyde3-phosphate  (cytosol_0)
   Genes: TBE6-bin-01.genome.CDS.1956

Genes: TBE6-bin-01.genome.CDS.1330, TBE6-bin-01.genome.CDS.2423, TBE6-bin-01.genome.CDS.2424, TBE6-bin-01.genome.CDS.1956